Peptidoglycan biosynthesis in Firmicutes bacterium CAG:102 (metagenomic species pangenome msp_0258)
Subsystem of Gut microbiome atlas model msp_0258, a genome-scale metabolic model of Firmicutes bacterium CAG:102 (metagenomic species pangenome msp_0258). It holds 8 reactions.
The model file names no subsystems; reactions are grouped by the subsystem or pathway that their identifiers have in BiGG, VMH, KEGG or MetaCyc, so a group may be only a fragment of its pathway.

1. UDP-N-acetylmuramoyl-L-alanyl-D-glutamyl-L-lysine:alanyl-D-alanine, EC 6.3.2.10
   ATP + Ala-Ala + UDP-N-acetylmuramoyl-L-alanyl-D-glutamyl-L-lysine => ADP + Phosphate + H+ + UDP-N-acetylmuramoyl-L-alanyl-D-glutamyl-L-lysyl-D-alanyl-D-alanine  (cytosol)

2. UDP-N-acetylmuramoyl-L-alanyl-D-glutamyl-L-lysine:alanyl-D-alanine, EC 6.3.2.10
   ATP + Ala-Ala + UDP-N-acetylmuramoyl-L-alanyl-gamma-D-glutamyl-L-lysine => ADP + Phosphate + H+ + UDPMurAc(oyl-L-Ala-D-gamma-Glu-L-Lys-D-Ala-D-Ala)  (cytosol)

3. UDPMurAc(oyl-L-Ala-D-gamma-Glu-L-Lys-D-Ala-D-Ala):undecaprenyl-, EC 2.7.8.13
   Undecaprenylphosphate + UDPMurAc(oyl-L-Ala-D-gamma-Glu-L-Lys-D-Ala-D-Ala) <=> UMP + MurAc(oyl-L-Ala-D-gamma-Glu-L-Lys-D-Ala-D-Ala)-diphospho- undecaprenol  (cytosol)

4. UDPMurAc(oyl-L-Ala-D-gamma-Glu-L-Lys-D-Ala-D-Ala):undecaprenyl-, EC 2.7.8.13
   Undecaprenylphosphate + UDP-N-acetylmuramoyl-L-alanyl-D-glutamyl-6-carboxy-L-lysyl-D-alanyl- D-alanine <=> UMP + Undecaprenyl-diphospho-N-acetylmuramoyl-L-alanyl-D-glutamyl-meso-2-6-diaminopimeloyl-D-alanyl-D-alanine  (cytosol)

5. UDP-N-acetylglucosamine-N-acetylmuramyl-(pentapeptide)pyrophosphoryl-undecaprenol N-acetylglucosamine transferase, EC 2.4.1.227
   UDP-N-acetylglucosamine + Undecaprenyl-diphospho-N-acetylmuramoyl-L-alanyl-D-glutamyl-meso-2-6-diaminopimeloyl-D-alanyl-D-alanine <=> UDP + Undecaprenyl-diphospho-N-acetylmuramoyl--N-acetylglucosamine-L-ala-D-glu-meso-2-6-diaminopimeloyl-D-ala-D-ala  (cytosol)

6. UDP-N-acetylglucosamine-N-acetylmuramyl-(pentapeptide)pyrophosphoryl-undecaprenol N-acetylglucosamine transferase, EC 2.4.1.227
   UDP-N-acetylglucosamine + MurAc(oyl-L-Ala-D-gamma-Glu-L-Lys-D-Ala-D-Ala)-diphospho- undecaprenol <=> UDP + Undecaprenyl-diphospho-N-acetylmuramoyl-(N-acetylglucosamine)-L-alanyl-gamma-D-glutamyl-L-lysyl-D-alanyl-D-alanine  (cytosol)

7. Undecaprenyl-diphospho-N-acetylmuramoyl-(N-acetylglucosamine)-, EC 6.3.1.2
   ATP + NH3 + Undecaprenyl-diphospho-N-acetylmuramoyl-(N-acetylglucosamine)-L-alanyl-gamma-D-glutamyl-L-lysyl-D-alanyl-D-alanine => ADP + Phosphate + H+ + Undecaprenyl-diphospho-N-acetylmuramoyl-(N-acetylglucosamine)-L-alanyl-D-isoglutaminyl-L-lysyl-D-alanyl-D-alanine  (cytosol)

8. Undecaprenyl-diphosphate phosphohydrolase, EC 3.6.1.27
   H2O + Bactoprenyl diphosphate => Phosphate + H+ + Undecaprenylphosphate  (cytosol)